One subsystem of AGORA2 Enterococcus faecium VRE 84, a genome-scale metabolic model of Enterococcus faecium VRE 84, version 2.01: 5 reactions and 5 genes.

1. Hydroxymethylglutaryl CoA synthase, EC 2.3.3.10
   Coenzyme A + proton + Hydroxymethylglutaryl-CoA ⇌ Acetoacetyl-CoA + Acetyl-CoA + Water  (cytosol)
   Genes: SMG_RS11785

2. Mevalonate Kinase (ATP) Cytosol
   ATP + (R)-mevalonate → (R)-5-phosphonatomevalonate(3-) + ADP + proton  (cytosol)
   Genes: SMG_RS05185

3. Phosphomevalonate Kinase, Cytosol
   (R)-5-phosphonatomevalonate(3-) + ATP → (R)-5-Diphosphomevalonate + ADP  (cytosol)
   Genes: SMG_RS05175

4. Diphosphomevalonate Decarboxylase, Cytosol
   (R)-5-Diphosphomevalonate + ATP → ADP + Carbon dioxide + Isopentenyl diphosphate + hydrogenphosphate  (cytosol)
   Genes: SMG_RS05180

5. Isopentenyl-Diphosphate D-Isomerase, EC 5.3.3.2
   Isopentenyl diphosphate ⇌ Dimethylallyl diphosphate  (cytosol)
   Genes: SMG_RS05170

Subsystem: Squalene and cholesterol synthesis